# Styrene degradation - Pseudomonas aeruginosa PAO581
KEGG pathway paeo00643
Organism: Pseudomonas aeruginosa PAO581 (Prokaryotes > Bacteria > other Gammaproteobacteria > Pseudomonas)
The steps and any description are KEGG's general ones. This genome's genes are matched to them by orthology.
Class: Metabolism > Xenobiotics biodegradation and metabolism

Reactions:
Homogentisate => 4-Maleylacetoacetate. Homogentisate + Oxygen <=> 4-Maleylacetoacetate (R02519, EC 1.13.11.5). Catalysed by homogentisate 1,2-dioxygenase: hmgA (M801_2071).
4-Maleylacetoacetate <=> 4-Fumarylacetoacetate (R03181, EC 5.2.1.2). Catalysed by maleylacetoacetate isomerase: maiA (M801_2069).
4-Fumarylacetoacetate => Fumarate + Acetoacetate. Acetoacetate + Fumarate <=> 4-Fumarylacetoacetate + H2O (R01364, EC 3.7.1.2). Catalysed by fumarylacetoacetase: fahA (M801_2070).
Acrylic acid => Propenoyl-CoA. Acetyl-CoA + Acrylic acid <=> Acetate + Propenoyl-CoA (R05509, EC 2.8.3.12). Catalysed by glutaconate CoA-transferase, subunit A: catI (M801_232); glutaconate CoA-transferase, subunit B: catJ (M801_233).
Acrylamide => Acrylic acid. Acrylic acid + Ammonia <=> Acrylamide + H2O (R05551, EC 3.5.1.4). Catalysed by amidase: M801_208, M801_724, M801_4350, amiE (M801_3350), M801_4161.
Phenylacetaldehyde => Phenylacetic acid. Phenylacetaldehyde + NAD+ + H2O <=> Phenylacetic acid + NADH + H+ (R02536, EC 1.2.1.39). Catalysed by phenylacetaldehyde dehydrogenase: M801_4069.
2-Phenylacetamide => Phenylacetic acid. 2-Phenylacetamide + H2O <=> Phenylacetic acid + Ammonia (R02540, EC 3.5.1.4). Catalysed by amidase: M801_208, M801_724, M801_4350, amiE, M801_4161.
